One subsystem of Path2Models BMID000000140671, a genome-scale metabolic model of Clostridium botulinum (strain Okra / Type B1): 6 reactions and 14 genes.
The model assigns no subsystems; reactions are grouped by the KEGG pathway of their KEGG reaction, so a group may be only a fragment of its pathway. Arrows are two-way because the pipeline did not curate directions.

- H(+) + beta-D-glucose 6-phosphate(2-) + ADP <-> ATP + D-glucopyranose in the intracellular. ATP:D-glucose 6-phosphotransferase (EC 2.7.1.1, 2.7.1.2), encoded by CLD_2951.
- H(+) + dTDP-4-dehydro-6-deoxy-L-mannose(2-) + NADPH <-> NADP(+) + dTDP-6-deoxy-beta-L-mannose in the intracellular. dTDP-6-deoxy-L-talose:NADP+ 4-oxidoreductase (EC 1.1.1.133, 1.1.1.134), encoded by CLD_1862 or MetaCyc_GCNI_2744_MONOMER.
- dTDP-4-dehydro-6-deoxy-L-mannose(2-) <-> dTDP-4-dehydro-6-deoxy-alpha-D-glucose in the intracellular. dTDP-4-dehydro-6-deoxy-D-glucose 3,5-epimerase (EC 5.1.3.13), encoded by CLD_1864 or MetaCyc_GCNI_2742_MONOMER.
- H2O + dTDP-4-dehydro-6-deoxy-alpha-D-glucose <-> dTDP-alpha-D-glucose in the intracellular. dTDPglucose 4,6-hydro-lyase (EC 4.2.1.46), encoded by CLD_1863 or CLD_2571 or MetaCyc_GCNI_2042_MONOMER or MetaCyc_GCNI_2743_MONOMER.
- H(+) + diphosphate(3-) + dTDP-alpha-D-glucose <-> H(+) + dTTP(3-) + alpha-D-glucose 1-phosphate(2-) in the intracellular. dTTP:alpha-D-glucose-1-phosphate thymidylyltransferase (EC 2.7.7.24, 2.7.7.33), encoded by CLD_1861 or CLD_2572 or MetaCyc_GCNI_2041_MONOMER or MetaCyc_GCNI_2745_MONOMER.
- beta-D-glucose 6-phosphate(2-) <-> alpha-D-glucose 1-phosphate(2-) in the intracellular. alpha-D-Glucose 1-phosphate 1,6-phosphomutase (EC 5.4.2.2, 5.4.2.5), encoded by CLD_1425.

Subsystem: Streptomycin biosynthesis